One subsystem of AGORA2 Helicobacter pylori 2017, a genome-scale metabolic model of Helicobacter pylori 2017, version 2.01: 6 reactions and 6 genes.
Reactions are grouped by the subsystem they have in other AGORA2 strains.

- ADP [cytoplasm] + 4 H+ [periplasm] + phosphate [cytoplasm] → ATP [cytoplasm] + H2O [cytoplasm] + 3 H+ [cytoplasm]. ATP synthase (four protons for one ATP), periplasmatic, no gene assigned.
- 2 Ferrocytochrome C + 2 H+ + 0.5 O2 → 2 Ferricytochrome c + H2O in the cytoplasm. cytochrome-c oxidase (2 protons) (EC 1.9.3.1), encoded by HP2017_RS00745 or HP2017_RS00740 or HP2017_RS00735 or HP2017_RS00730.
- 4 H+ [cytoplasm] + Menaquinol 8 [cytoplasm] + 0.5 O2 [cytoplasm] → H2O [cytoplasm] + 4 H+ [periplasm] + Menaquinone 8 [cytoplasm]. Cytochrome oxidase, proton pump (Menaquinol), periplasmatic, no gene assigned.
- 2 Fe2+ + H+ + NAD+ ⇌ 2 Fe3+ + NADH in the cytoplasm. Fe2 NAD oxidoreductase, encoded by HP2017_RS01225.
- H+ + NADH + Riboflavin → NAD+ + Reduced riboflavin in the cytoplasm. flavin reductase (NAD) (EC 1.5.1.36, 1.5.1.41), encoded by HP2017_RS02735.
- 4.5 H+ [cytoplasm] + NADH [cytoplasm] + Ubiquinone-8 [cytoplasm] → 3.5 H+ [periplasm] + NAD+ [cytoplasm] + Ubiquinol-8 [cytoplasm]. NADH dehydrogenase (ubiquinone-8 & 3.5 protons), periplasmatic, no gene assigned.

Subsystem: Respiration